One subsystem of 1807752.0 (lanl/friendlyNets), a genome-scale metabolic model of Bacteroidales bacterium H4: 54 reactions and 32 genes.
The model file names no subsystems; reactions are grouped by the subsystem or pathway that their identifiers have in BiGG, VMH, KEGG or MetaCyc, so a group may be only a fragment of its pathway.

- XTP + H2O → XMP + PPi + 2 H+ in the cytosol. XTP pyrophosphohydrolase (EC 3.6.1.-, 3.6.1.19, 3.6.1.66), encoded by MDA3824083.1.
- H2O + ATP + L-Glutamine + XMP → PPi + AMP + L-Glutamate + 3 H+ + GMP in the cytosol. Xanthosine-5'-phosphate:L-glutamine amido-ligase (AMP-forming) (EC 6.3.5.2), encoded by MDA3822899.1 or MDA3822037.1 or MDA3822899.1 or MDA3822037.1.
- GMP + H2O → Guanosine + Phosphate in the cytosol. Guanosine 5'-monophosphate phosphohydrolase (EC 3.1.3.5), encoded by MDA3823468.1 or MDA3823972.1.
- Phosphate + Guanosine ⇌ Guanine + Ribose 1-phosphate in the cytosol. guanosine:phosphate alpha-D-ribosyltransferase (EC 2.4.2.1, 2.4.2.15), encoded by MDA3821671.1.
- PRPP + Guanine → PPi + H+ + GMP in the cytosol. GMP:diphosphate 5-phospho-alpha-D-ribosyltransferase (EC 2.4.2.22, 2.4.2.7, 2.4.2.8), encoded by MDA3822786.1.
- ATP + H+ + GMP → ADP + GDP in the cytosol. ATP:GMP phosphotransferase (EC 2.7.4.8), no gene assigned.
- Phosphate + Deoxyguanosine ⇌ Guanine + deoxyribose-1-phosphate in the cytosol. Deoxyguanosine:orthophosphate ribosyltransferase (EC 2.4.2.1, 2.4.2.4), encoded by MDA3821671.1.
- H2O + Guanosine ⇌ D-Ribose + Guanine in the cytosol. Guanosine ribohydrolase (EC 3.2.2.1, 3.2.2.8), encoded by MDA3822269.1.
- Xanthosine + H2O ⇌ D-Ribose + XAN in the cytosol. Xanthosine ribohydrolase (EC 3.2.2.1, 3.2.2.8), encoded by MDA3822269.1.
- H2O + Inosine ⇌ D-Ribose + HYXN in the cytosol. Inosine ribohydrolase (EC 3.2.2.1, 3.2.2.2, 3.2.2.8), encoded by MDA3822269.1.
- PRPP + HYXN → IMP + PPi + H+ in the cytosol. IMP:diphosphate phospho-D-ribosyltransferase (EC 2.4.2.8), encoded by MDA3822786.1.
- GTP + L-Aspartate + IMP → Adenylosuccinate + Phosphate + GDP + 2 H+ in the cytosol. IMP:L-aspartate ligase (GDP-forming) (EC 6.3.4.4), encoded by MDA3822225.1.
- H2O + IMP → Phosphate + Inosine in the cytosol. Inosine 5'-monophosphate phosphohydrolase (EC 3.1.3.5, 3.1.3.99), encoded by MDA3823972.1 or MDA3823468.1.
- Phosphate + Inosine ⇌ Ribose 1-phosphate + HYXN in the cytosol. inosine:phosphate alpha-D-ribosyltransferase (EC 2.4.2.1, 2.4.2.15), encoded by MDA3821671.1.
- Phosphate + Deoxyinosine ⇌ HYXN + deoxyribose-1-phosphate in the cytosol. Deoxyinosine:orthophosphate ribosyltransferase (EC 2.4.2.1, 2.4.2.4), encoded by MDA3821671.1.
- Phosphate + Deoxyadenosine ⇌ deoxyribose-1-phosphate + Adenine in the cytosol. Deoxyadenosine:orthophosphate ribosyltransferase (EC 2.4.2.1), encoded by MDA3821671.1.
- Adenine + H2O + H+ → NH3 + HYXN in the cytosol. Adenine aminohydrolase (EC 3.5.4.2), encoded by MDA3822086.1.
- H2O + AMP ⇌ ribose-5-phosphate + Adenine in the cytosol. AMP phosphoribohydrolase (EC 3.2.2.4), encoded by MDA3823415.1.
- Phosphate + Adenosine ⇌ Adenine + Ribose 1-phosphate in the cytosol. Adenosine:phosphate alpha-D-ribosyltransferase (EC 2.4.2.1), encoded by MDA3821671.1.
- Phosphate + Xanthosine ⇌ XAN + Ribose 1-phosphate in the cytosol. Xanthosine:orthophosphate ribosyltransferase (EC 2.4.2.-, 2.4.2.1), encoded by MDA3821671.1.
- H2O + IMP ⇌ FAICAR in the cytosol. IMP 1,2-hydrolase (decyclizing) (EC 2.1.2.3, 3.5.4.10), encoded by MDA3822959.1 or MDA3821642.1.
- AICAR + 10-Formyltetrahydrofolate ⇌ Tetrahydrofolate + FAICAR in the cytosol. 10-Formyltetrahydrofolate:5'-phosphoribosyl-5-amino-4-imidazolecarboxamide formyltransferase (EC 2.1.2.3), encoded by MDA3821642.1.
- 10-Formyltetrahydrofolate + GAR ⇌ H+ + Tetrahydrofolate + N-Formyl-GAR in the cytosol. 10-Formyltetrahydrofolate:5'-phosphoribosylglycinamide formyltransferase (EC 2.1.2.2), encoded by MDA3823298.1.
- H2O + ATP + L-Glutamine + N-Formyl-GAR → ADP + Phosphate + L-Glutamate + H+ + 5'-Phosphoribosylformylglycinamidine in the cytosol. 5'-Phosphoribosylformylglycinamide:L-glutamine amido-ligase (ADP-forming) (EC 6.3.5.3), encoded by (MDA3821699.1 or MDA3821886.1) and MDA3821699.1.
- 5'-Phosphoribosylformylglycinamidine + ATP → AIR + ADP + Phosphate + H+ in the cytosol. 2-(Formamido)-N1-(5-phosphoribosyl)acetamidine cyclo-ligase (ADP-forming) (EC 6.3.3.1), encoded by MDA3823139.1.
- ATP + Guanosine → ADP + H+ + GMP in the cytosol. ATP:guanosine 5'-phosphotransferase (EC 2.7.1.73), no gene assigned.
- H2O + XMP → Phosphate + Xanthosine in the cytosol. Xanthosine 5'-phosphate phosphohydrolase (EC 3.1.3.5), encoded by MDA3823468.1 or MDA3823972.1.
- Guanosine 3',5'-bis(diphosphate) + H2O → PPi + GDP in the cytosol. guanosine-3',5'-bis(diphosphate) 3'-diphosphohydrolase (EC 3.1.7.2), encoded by MDA3823186.1 or MDA3821890.1.
- ITP + H2O → PPi + 2 H+ + IMP in the cytosol. Inosine 5'-triphosphate pyrophosphohydrolase (EC 3.6.1.-, 3.6.1.19, 3.6.1.8), encoded by MDA3824083.1.
- ATP + AMP + H+ ⇌ 2 ADP in the cytosol. ATP:AMP phosphotransferase (EC 2.7.4.3), encoded by MDA3822785.1.
- dGTP + Pyruvate ⇌ dGDP + Phosphoenolpyruvate + H+ in the cytosol. dGTP:pyruvate 2-O-phosphotransferase (EC 2.7.1.40), encoded by MDA3821695.1.
- Pyruvate + dATP ⇌ Phosphoenolpyruvate + H+ + dADP in the cytosol. dATP:pyruvate 2-O-phosphotransferase (EC 2.7.1.40), encoded by MDA3821695.1.
- ATP + H+ + dAMP ⇌ ADP + dADP in the cytosol. ATP:dAMP phosphotransferase (EC 2.7.4.11, 2.7.4.3), encoded by MDA3822785.1.
- H2O + L-Glutamine + PRPP → 5-Phosphoribosylamine + PPi + L-Glutamate + H+ in the cytosol. 5-phosphoribosylamine:diphosphate phospho-alpha-D-ribosyltransferase (glutamate-amidating) (EC 2.4.2.14), encoded by MDA3824214.1 or MDA3821429.1.
- ATP + Glycine + 5-Phosphoribosylamine → ADP + Phosphate + H+ + GAR in the cytosol. 5-Phospho-D-ribosylamine:glycine ligase (ADP-forming) (EC 6.3.4.13), encoded by MDA3822183.1.
- H2O + AMP → Phosphate + Adenosine in the cytosol. Adenosine 5'-monophosphate phosphohydrolase (EC 3.1.3.5), encoded by MDA3823972.1.
- 5-phosphoribosyl-5-carboxyaminoimidazole ⇌ 5'-Phosphoribosyl-4-carboxy-5-aminoimidazole in the cytosol. 5-carboxyamino-1-(5-phospho-D-ribosyl)imidazole carboxymutase (EC 5.4.99.18), encoded by MDA3822787.1.
- 5'-Phosphoribosyl-4-carboxy-5-aminoimidazole + ATP + L-Aspartate → SAICAR + ADP + Phosphate + H+ in the cytosol. 1-(5-Phosphoribosyl)-5-amino-4-carboxyimidazole:L-aspartate ligase (ADP-forming) (EC 6.3.2.6), encoded by MDA3821585.1.
- ATP + Sulfate → PPi + APS in the cytosol. ATP:sulfate adenylyltransferase (EC 2.7.7.4), encoded by MDA3821987.1 or MDA3821986.1.
- Pyruvate + GTP → GDP + Phosphoenolpyruvate + H+ in the cytosol. GTP:pyruvate 2-O-phosphotransferase (EC 2.7.1.40), encoded by MDA3821695.1.
- ATP + GTP → Guanosine 5'-triphosphate,3'-diphosphate + AMP + 2 H+ in the cytosol. ATP:GTP 3'-diphosphotransferase (EC 2.7.6.5), encoded by MDA3823186.1 or MDA3821890.1.
- ATP → cAMP + PPi + H+ in the cytosol. ATP diphosphate-lyase (cyclizing; 3',5'-cyclic-AMP-forming) (EC 4.6.1.1), encoded by MDA3823155.1.
- H2O + dGTP → PPi + 2 H+ + dGMP in the cytosol. 2'-Deoxyguanosine 5'-triphosphate diphosphohydrolase (EC 3.6.1.-, 3.6.1.19), encoded by MDA3821588.1.
- dGMP + H2O → Deoxyguanosine + Phosphate in the cytosol. 2'-Deoxyguanosine 5'-monophosphate phosphohydrolase (EC 3.1.3.5), encoded by MDA3823972.1 or MDA3823468.1.
- ATP + Deoxyguanosine → ADP + H+ + dGMP in the cytosol. ATP:deoxyguanosine 5'-phosphotransferase (EC 2.7.1.113), encoded by MDA3822944.1 and MDA3822944.1.
- ATP + H+ + dGMP → ADP + dGDP in the cytosol. ATP:(d)GMP phosphotransferase (EC 2.7.4.12, 2.7.4.8), no gene assigned.
- H2O + GTP → PPi + 2 H+ + GMP in the cytosol. GTP diphosphohydrolase (diphosphate-forming) (EC 3.6.1.19, 3.6.1.8), encoded by MDA3821588.1.
- GDP + trdrd → H2O + dGDP + trdox in the cytosol. 2'-Deoxyguanosine 5'-diphosphate:oxidized-thioredoxin 2'-oxidoreductase (EC 1.17.4.1), encoded by MDA3822921.1.
- H2O + ATP → PPi + AMP + 2 H+ in the cytosol. ATP diphosphohydrolase (diphosphate-forming) (EC 3.6.1.8), encoded by MDA3821588.1.
- dITP + H2O → dIMP + PPi + 2 H+ in the cytosol. 2'-Deoxyinosine-5'-triphosphate pyrophosphohydrolase (EC 3.6.1.-, 3.6.1.19), encoded by MDA3824083.1.
- 5-Hydroxy-2-oxo-4-ureido-2,5-dihydro-1H-imidazole-5-carboxylate → (R)-Allantoin + CO2 in the cytosol. rxn04457, no gene assigned.
- ATP + GDP → ADP + GTP in the cytosol. ATP:GDP phosphotransferase (EC 2.7.4.6), no gene assigned.
- ATP + Deoxyadenosine → dAMP + ADP + H+ in the cytosol. ATP:deoxyadenosine 5'-phosphotransferase (EC 2.7.1.76), encoded by MDA3822944.1 and MDA3822944.1.
- H2O + dAMP → Phosphate + Deoxyadenosine in the cytosol. 2'-Deoxyadenosine 5'-monophosphate phosphohydrolase (EC 3.1.3.5), encoded by MDA3823972.1 or MDA3823468.1.

Subsystem: Purine metabolism